Glyoxylate and dicarboxylate metabolism - Shewanella sp. MR-4
KEGG pathway she00630
Organism: Shewanella sp. MR-4 (Prokaryotes > Bacteria > other Gammaproteobacteria > Shewanella)
The steps and any description are KEGG's general ones. This genome's genes are matched to them by orthology.
Class: Metabolism > Carbohydrate metabolism

[Glyoxylate cycle (module M00012, complete in this genome)]
1. Acetyl-CoA + Oxaloacetate <=> Citrate. Citrate + CoA <=> Acetyl-CoA + H2O + Oxaloacetate (R00351, EC 2.3.3.1). Catalysed by citrate synthase: Shewmr4_1630.
2. Citrate <=> cis-Aconitate. Citrate <=> cis-Aconitate + H2O (R01325, EC 4.2.1.3). Catalysed by aconitate hydratase 2 / 2-methylisocitrate dehydratase: Shewmr4_0437.
3. cis-Aconitate <=> Isocitrate. Isocitrate <=> cis-Aconitate + H2O (R01900, EC 4.2.1.3). Catalysed by aconitate hydratase 2 / 2-methylisocitrate dehydratase: Shewmr4_0437.
4. Isocitrate => Glyoxylate. Isocitrate <=> Succinate + Glyoxylate (R00479, EC 4.1.3.1). Catalysed by isocitrate/methylisocitrate lyase: Shewmr4_2766.
5. Acetyl-CoA + Glyoxylate <=> (S)-Malate. (S)-Malate + CoA <=> Acetyl-CoA + H2O + Glyoxylate (R00472, EC 2.3.3.9). Catalysed by malate synthase: Shewmr4_2767.
6. (S)-Malate <=> Oxaloacetate. (S)-Malate + NAD+ <=> Oxaloacetate + NADH + H+ (R00342, EC 1.1.1.37). Catalysed by malate dehydrogenase: Shewmr4_3339.

[Photorespiration (module M00532, partly present)]
1. D-Ribulose 1,5-bisphosphate => 2-Phosphoglycolate + 3-Phospho-D-glycerate. Reaction R03140. No gene is listed for this step.
2. 2-Phosphoglycolate => Glycolate. 2-Phosphoglycolate + H2O <=> Glycolate + Orthophosphate (R01334, EC 3.1.3.18). Catalysed by phosphoglycolate phosphatase: Shewmr4_2403, Shewmr4_3691.
3. Glycolate + Oxygen <=> Glyoxylate + Hydrogen peroxide. Reaction R00475. No gene is listed for this step.
4. Hydrogen peroxide => Oxygen. 2 Hydrogen peroxide <=> Oxygen + 2 H2O (R00009, EC 1.11.1.6). Catalysed by catalase: Shewmr4_3029, Shewmr4_2517.
5. From the product of step 3: Glyoxylate + L-Glutamate => 2-Oxoglutarate + Glycine. Glycine + 2-Oxoglutarate <=> Glyoxylate + L-Glutamate (R00372, EC 2.6.1.44). Catalysed by alanine-glyoxylate transaminase / serine-glyoxylate transaminase / serine-pyruvate transaminase: Shewmr4_0366.
* Alternative to step 5: Glyoxylate => Glycine. L-Alanine + Glyoxylate <=> Pyruvate + Glycine (R00369, EC 2.6.1.44). Catalysed by alanine-glyoxylate transaminase / serine-glyoxylate transaminase / serine-pyruvate transaminase: Shewmr4_0366.
6. Glycine => L-Serine. 5,10-Methylenetetrahydrofolate + Glycine + H2O <=> Tetrahydrofolate + L-Serine (R00945, EC 2.1.2.1). Catalysed by glycine hydroxymethyltransferase: Shewmr4_1094.
7. L-Serine + Glyoxylate <=> Hydroxypyruvate + Glycine (R00588, EC 2.6.1.45). Catalysed by alanine-glyoxylate transaminase / serine-glyoxylate transaminase / serine-pyruvate transaminase: Shewmr4_0366.
8. Hydroxypyruvate => D-Glycerate. D-Glycerate + NAD+ <=> Hydroxypyruvate + NADH + H+ (R01388, EC 1.1.1.29). Catalysed by glycerate dehydrogenase: Shewmr4_0913.
9. D-Glycerate => 3-Phospho-D-glycerate. Reaction R01514. No gene is listed for this step.
10. From the product of step 7: Glycine => Ammonia. Glycine + Tetrahydrofolate + NAD+ <=> 5,10-Methylenetetrahydrofolate + Ammonia + CO2 + NADH + H+ (R01221, EC 1.4.1.27). Catalysed by glycine cleavage system P protein (glycine dehydrogenase): Shewmr4_3329; dihydrolipoyl dehydrogenase: Shewmr4_0430; glycine cleavage system T protein (aminomethyltransferase): Shewmr4_3331; glycine cleavage system H protein: Shewmr4_3330.

[Further reactions]
* Acetyl-CoA => Acetoacetyl-CoA. 2 Acetyl-CoA <=> CoA + Acetoacetyl-CoA (R00238, EC 2.3.1.9). Catalysed by acetyl-CoA C-acetyltransferase: Shewmr4_2597.
* Formate <=> CO2. Formate + NAD+ <=> H+ + CO2 + NADH (R00519, EC 1.17.1.9). Catalysed by formate dehydrogenase major subunit: Shewmr4_3720, Shewmr4_3724, Shewmr4_0102, Shewmr4_0825, Shewmr4_0101; formate dehydrogenase iron-sulfur subunit: Shewmr4_3721, Shewmr4_3725; formate dehydrogenase subunit gamma: Shewmr4_3722, Shewmr4_3726, Shewmr4_3252, Shewmr4_3662.
* Glycolate <=> Glyoxylate. Glycolate + NAD+ <=> Glyoxylate + NADH + H+ (R00717, EC 1.1.1.29). Catalysed by glycerate dehydrogenase: Shewmr4_0913.
* L-Glutamate => L-Glutamine. ATP + L-Glutamate + Ammonia <=> ADP + Orthophosphate + L-Glutamine (R00253, EC 6.3.1.2). Catalysed by glutamine synthetase: Shewmr4_0305, Shewmr4_2919.
* D-Glycerate <=> 2-Hydroxy-3-oxopropanoate. D-Glycerate + NAD+ <=> 2-Hydroxy-3-oxopropanoate + NADH + H+ (R01745, EC 1.1.1.60). Catalysed by 2-hydroxy-3-oxopropionate reductase: Shewmr4_2391.
* D-Glycerate <=> 2-Hydroxy-3-oxopropanoate. D-Glycerate + NADP+ <=> 2-Hydroxy-3-oxopropanoate + NADPH + H+ (R01747, EC 1.1.1.60). Catalysed by 2-hydroxy-3-oxopropionate reductase: Shewmr4_2391.
* D-Glycerate => 2-Phospho-D-glycerate. D-Glycerate + ATP <=> 2-Phospho-D-glycerate + ADP (R08572, EC 2.7.1.165). Catalysed by glycerate 2-kinase: Shewmr4_2519.
* Acetate => Acetyl-CoA. ATP + Acetate + CoA <=> AMP + Diphosphate + Acetyl-CoA (R00235, EC 6.2.1.1). Catalysed by acetyl-CoA synthetase: Shewmr4_2362.
* 4-Hydroxy-2-oxoglutarate <=> Pyruvate + Glyoxylate (R00470, EC 4.1.3.42). Catalysed by 2-dehydro-3-deoxyphosphogluconate aldolase / (4S)-4-hydroxy-2-oxoglutarate aldolase: Shewmr4_2043.
* N-Formylderivatives => Formate. 10-Formyltetrahydrofolate + H2O <=> Formate + Tetrahydrofolate (R00944, EC 3.5.1.10). Catalysed by formyltetrahydrofolate deformylase: Shewmr4_2647.

[Modules complete in this genome]
* Glyoxylate cycle (M00012)
* Glycine cleavage system (M00621)
